AGORA 1.03 Prevotella disiens FB035-09AN, a genome-scale metabolic model of Prevotella disiens FB035-09AN: subsystems with one or two reactions

Ascorbate and aldarate metabolism
- 2-Dehydro-3-deoxy-L-pentonate -> 2,5-Dioxopentanoate + H2O in the cytosol. 2-Dehydro-3-deoxy-L-arabinonate hydro-lyase, encoded by g.3459.peg.519.
- D-Galactarate -> 5-Dehydro-4-deoxy-D-glucarate + H2O in the cytosol. galactarate dehydratase (EC 4.2.1.42), encoded by g.3459.peg.668 or g.3459.peg.756.

Aminobenzoate degradation
- 4-hydroxybenzoate + H+ <-> CO2 + Phenol in the cytosol. 4 hydroxybenzoate carboxy lyase phenol forming, encoded by g.3459.peg.931.
- 4-nitrophenyl phosphate(2-) + H2O -> H+ + phosphate + 4-Hydroxynitrobenzene, p-Nitrophenol in the cytosol. 4-Nitrophenyl phosphate phosphohydrolase, encoded by g.3459.peg.1152.

beta-Alanine metabolism
- 4-Aminobutanal + H2O + NAD+ -> 4-Aminobutanoate + 2 H+ + NADH in the cytosol. Aminobutyraldehyde Dehydrogenase (EC 1.2.1.-, 1.2.1.19, 1.2.1.3), encoded by g.3459.peg.458.
- L-aspartate(1-) + H+ -> beta-alanine + CO2 in the cytosol. Aspartate 1-Decarboxylase (EC 4.1.1.11, 4.1.1.15), encoded by 866771.4.peg.2078.

Glutathione metabolism
- L-cysteinylglycine + H2O -> L-cysteine + Glycine in the cytosol. Alanyl Aminopeptidase (Cys-Gly) (EC 3.4.11.1, 3.4.11.2, 3.4.11.23), encoded by ((g.3459.peg.1695)) or ((g.3459.peg.1316 or g.3459.peg.247)).
- 2 Reduced glutathione + NADP+ <-> Oxidized glutathione + H+ + NADPH in the cytosol. glutathione disulfide reductase, encoded by unknown gene.

Biotin metabolism
- L-alanine + H+ + Pimeloyl-CoA <-> 8-Amino-7-oxononanoate + CO2 + CoA in the cytosol. 8-amino-7-oxononanoate synthase (EC 2.3.1.47), encoded by g.3459.peg.49.

Butanoate metabolism
- ATP + butyrate <-> ADP + Butanoyl phosphate in the cytosol. Butyrate kinase, reversible (EC 2.7.2.7), encoded by g.3459.peg.1080.
- Butanoyl-CoA + phosphate <-> Butanoyl phosphate + CoA in the cytosol. Phosphate butyryltransferase (EC 2.3.1.19), encoded by g.3459.peg.1177.

Nucleotide sugar metabolism
- dTTP + D-Glucose 1-phosphate + H+ -> dTDP-glucose(2-) + Diphosphate in the cytosol. Glucose-1-Phosphate Thymidylyltransferase (EC 2.7.7.24), encoded by g.3459.peg.1965.
- dTDP-glucose(2-) -> dTDP-4-dehydro-6-deoxy-alpha-D-glucose(2-) + H2O in the cytosol. DTDPglucose 4, 6-Dehydratase (EC 4.2.1.46), encoded by g.3459.peg.668 or g.3459.peg.756.

Urea cycle
- L-Glutamate 5-semialdehyde -> 1-Pyrroline-5-carboxylate + H2O + H+ in the cytosol. L-Glutamate 5-Semialdehyde Dehydratase (Spontaneous), encoded by unknown gene.
- 2-oxoglutaramate + H2O -> 2-Oxoglutarate + Ammonium in the cytosol. 2-Oxoglutaramate Amidohydrolase (EC 3.5.1.111, 3.5.1.3), encoded by g.3459.peg.1624.

tRNA Charging
- ATP + L-glutamate(1-) + tRNA (Glu) -> AMP + L-Glutamyl-tRNA(Glu) + Diphosphate in the cytosol. Glutamyl-tRNA synthetase (EC 6.1.1, 6.1.1.17, 6.1.1.24), encoded by g.3459.peg.2582.

Tetrahydrobiopterin metabolism
- GTP + H2O -> 7,8-dihydroneopterin 3-triphosphate(4-) + Formate + H+ in the cytosol. GTP Cyclohydrolase I (EC 3.5.4.16), encoded by 866771.4.peg.1685.

Miscellaneous
- CO2 + H2O <-> H+ + Bicarbonate in the cytosol. Carboxylic Acid Dissociation, encoded by g.3459.peg.2634.
- H2O + triphosphate(5-) -> H+ + phosphate + Diphosphate in the cytosol. Inorganic Triphosphatase (EC 3.6.1.25), no gene assigned.

Squalene and cholesterol synthesis
- ATP + (R)-mevalonate -> (R)-5-phosphonatomevalonate(3-) + ADP + H+ in the cytosol. Mevalonate Kinase (ATP) Cytosol, encoded by g.3459.peg.2500.

Inositol phosphate metabolism
- 1D-myo-inositol 1-phosphate(2-) <-> D-Glucose 6-phosphate in the cytosol. Myo-inositol-1-phosphate isomerase, encoded by g.3459.peg.1452.

Nitrogen metabolism
- 2 H+ [extracellular space] + 3 Menaquinol 8 [cytosol] + Nitrite [extracellular space] -> 2 H2O [extracellular space] + 3 Menaquinone 8 [cytosol] + Ammonium [extracellular space]. Ammonia-forming cytochrome c nitrite reductase, periplasmic (Menaquinol), encoded by 866771.4.peg.1210 and 866771.4.peg.1211.
- 2 H+ [extracellular space] + Nitrite [extracellular space] + 3 Ubiquinol-8 [cytosol] -> 2 H2O [extracellular space] + Ammonium [extracellular space] + 3 Ubiquinone-8 [cytosol]. Ammonia-forming cytochrome c nitrite reductase, periplasmic (Ubiquinol), encoded by 866771.4.peg.1210 and 866771.4.peg.1211.

Glyoxylate and dicarboxylate metabolism
- 2-phosphonatoglycolate(3-) + H2O -> glycolate + phosphate in the cytosol. Phosphoglycolate Phosphatase (EC 3.1.3.18), encoded by g.3459.peg.893 or g.3459.peg.1319 or g.3459.peg.1462 or g.3459.peg.1472.

Oxidative phosphorylation
- H2O + Diphosphate -> H+ + 2 phosphate in the cytosol. Inorganic Diphosphatase (EC 3.6.1.1), no gene assigned.

Heme synthesis
- 3 O2 + 2 Protoporphyrinogen IX -> 6 H2O + 2 Protoporphyrin in the cytosol. protoporphyrin hydrolase, encoded by g.3459.peg.2316.

Others
- NADP+ + Protein dithiol <-> H+ + NADPH + Protein disulfide in the cytosol. NADPH protein-disulfide oxidoreductase, encoded by g.3459.peg.2224.
- H2O + Peptide-L-methionine + Oxidized thioredoxin <-> Peptide-L-methionine (R)-S-oxide + Reduced thioredoxin in the cytosol. Peptide-methionine thioredoxin-disulfide S-oxidoreductase, encoded by g.3459.peg.814.

ROS detoxification
- Hydrogen peroxide + Reduced thioredoxin -> 2 H2O + Oxidized thioredoxin in the cytosol. hydrogen peroxide reductase (thioredoxin) (EC 1.11.1.15, 1.11.1.16), encoded by g.3459.peg.2671 or g.3459.peg.550.

Sulfur metabolism
- H+ + NADPH + Oxidized thioredoxin <-> NADP+ + Reduced thioredoxin in the cytosol. Thioredoxin reductase (EC 1.8.1.9), encoded by g.3459.peg.1730.

Tyrosine metabolism
- 2-Oxoglutarate + L-tyrosine <-> 3-(4-hydroxyphenyl)pyruvate + L-glutamate(1-) in the cytosol. Tyrosine Transaminase (EC 2.6.1.1, 2.6.1.5, 2.6.1.57), encoded by 866771.4.peg.2414.

Unassigned
- ATP + D-glycerate -> 3-Phospho-D-glycerate + ADP + H+ in the cytosol. ATP:(R)-Glycerate 3-Phosphotransferase Ec:2.7.1.31, encoded by g.3459.peg.1108.